# Metabolic pathways - Papilio xuthus (Asian swallowtail) (part 5 of 10)
KEGG pathway pxu01100
Organism: Papilio xuthus (Asian swallowtail) (Eukaryotes > Animals > Insects > Lepidoptera)
Derived from the reference map by orthology, which does not show that the pathway is active here.

## beta-Oxidation, peroxisome, tri/dihydroxycholestanoyl-CoA => choloyl/chenodeoxycholoyl-CoA (module M00862, partly present)
(6) (24E)-3alpha,7alpha-Dihydroxy-5beta-cholest-24-enoyl-CoA <=> (24R,25R)-3alpha,7alpha,24-Trihydroxy-5beta-cholestanoyl-CoA. (24E)-3alpha,7alpha-Dihydroxy-5beta-cholest-24-enoyl-CoA + H2O <=> (24R,25R)-3alpha,7alpha,24-Trihydroxy-5beta-cholestanoyl-CoA (R04809, EC 4.2.1.107). Catalysed by (3R)-3-hydroxyacyl-CoA dehydrogenase / 3a,7a,12a-trihydroxy-5b-cholest-24-enoyl-CoA hydratase / enoyl-CoA hydratase 2: 106114302.
(7) (24R,25R)-3alpha,7alpha,24-Trihydroxy-5beta-cholestanoyl-CoA <=> 3alpha,7alpha-Dihydroxy-5beta-24-oxocholestanoyl-CoA. (24R,25R)-3alpha,7alpha,24-Trihydroxy-5beta-cholestanoyl-CoA + NAD+ <=> 3alpha,7alpha-Dihydroxy-5beta-24-oxocholestanoyl-CoA + NADH + H+ (R04810, EC 1.1.1.-). Catalysed by (3R)-3-hydroxyacyl-CoA dehydrogenase / 3a,7a,12a-trihydroxy-5b-cholest-24-enoyl-CoA hydratase / enoyl-CoA hydratase 2: 106114302.
(8) 3alpha,7alpha-Dihydroxy-5beta-24-oxocholestanoyl-CoA <=> Chenodeoxycholoyl-CoA. Propanoyl-CoA + Chenodeoxycholoyl-CoA <=> CoA + 3alpha,7alpha-Dihydroxy-5beta-24-oxocholestanoyl-CoA (R04811, EC 2.3.1.176). Catalysed by sterol carrier protein 2: 106126552, ScpX, 106126872.

## NAD biosynthesis, tryptophan => quinolinate => NAD (module M00912, partly present)
(1) L-Tryptophan <=> L-Formylkynurenine. L-Tryptophan + Oxygen <=> L-Formylkynurenine (R00678, EC 1.13.11.11). Catalysed by tryptophan 2,3-dioxygenase: vermilion (106120752).
(2) L-Formylkynurenine <=> L-Kynurenine. L-Formylkynurenine + H2O <=> Formate + L-Kynurenine (R01959, EC 3.5.1.9). Catalysed by arylformamidase: 106117409.
(3) L-Kynurenine <=> 3-Hydroxy-L-kynurenine. L-Kynurenine + Oxygen + NADPH + H+ <=> 3-Hydroxy-L-kynurenine + NADP+ + H2O (R01960, EC 1.14.13.9). Catalysed by kynurenine 3-monooxygenase: cn (106128571).
(4) 3-Hydroxy-L-kynurenine <=> 3-Hydroxyanthranilate. 3-Hydroxy-L-kynurenine + H2O <=> 3-Hydroxyanthranilate + L-Alanine (R02668, EC 3.7.1.3). Catalysed by kynureninase: Kynu (106122304).
(5) 3-Hydroxyanthranilate <=> 2-Amino-3-carboxymuconate semialdehyde. Reaction R02665. No gene is listed for this step.
(6) 2-Amino-3-carboxymuconate semialdehyde <=> Quinolinate. Quinolinate + H2O <=> 2-Amino-3-carboxymuconate semialdehyde (R04293). Non-enzymatic.
(7) Quinolinate <=> Nicotinate D-ribonucleotide. Reaction R03348. No gene is listed for this step.
(8) Nicotinate D-ribonucleotide <=> Deamino-NAD+. ATP + Nicotinate D-ribonucleotide <=> Diphosphate + Deamino-NAD+ (R03005, EC 2.7.7.1, 2.7.7.18). Catalysed by nicotinamide mononucleotide adenylyltransferase: Nmnat (106116341).
(9) Deamino-NAD+ <=> NAD+. ATP + Deamino-NAD+ + L-Glutamine + H2O <=> AMP + Diphosphate + NAD+ + L-Glutamate (R00257, EC 6.3.5.1). Catalysed by NAD+ synthase (glutamine-hydrolysing): Nadsyn (106123505).

## Heme biosynthesis, bacteria, glutamyl-tRNA => coproporphyrin III => heme (module M00926, partly present)
(1) L-Glutamyl-tRNA(Glu) <=> (S)-4-Amino-5-oxopentanoate. Reaction R04109. No gene is listed for this step.
(2) (S)-4-Amino-5-oxopentanoate <=> 5-Aminolevulinate. Reaction R02272. No gene is listed for this step.
(3) 5-Aminolevulinate <=> Porphobilinogen. Reaction R00036. No gene is listed for this step.
(4) Porphobilinogen <=> Hydroxymethylbilane. Reaction R00084 (l(3)02640), as in step 5 of module M00121.
(5) Hydroxymethylbilane <=> Uroporphyrinogen III. Reaction R03165 (Uros1), as in step 6 of module M00121.
(6) Uroporphyrinogen III <=> Coproporphyrinogen III. Reaction R03197 (Urod), as in step 7 of module M00121.
(7) Coproporphyrinogen III <=> Coproporphyrin III. Coproporphyrinogen III + 3 Oxygen <=> Coproporphyrin III + 3 Hydrogen peroxide (R04178, EC 1.3.3.15). Catalysed by protoporphyrinogen/coproporphyrinogen III oxidase: Ppox.
(8) Coproporphyrin III <=> Fe-coproporphyrin III. Fe-coproporphyrin III + 2 H+ <=> Coproporphyrin III + Fe2+ (R11329, EC 4.99.1.9). Catalysed by protoporphyrin/coproporphyrin ferrochelatase: FeCH.
(9) Fe-coproporphyrin III <=> Heme. Reaction R11522. No gene is listed for this step.

## Catecholamine biosynthesis, tyrosine => dopamine => noradrenaline => adrenaline (module M00042, partly present)
(1) L-Tyrosine <=> 3,4-Dihydroxy-L-phenylalanine. L-Tyrosine + Oxygen <=> 3,4-Dihydroxy-L-phenylalanine + H2O (R00731, EC 1.14.18.1). Catalysed by tyrosinase: PPO2 (106117581), 106117883. Alternatively: Tetrahydrobiopterin + L-Tyrosine + Oxygen <=> 3,4-Dihydroxy-L-phenylalanine + Dihydrobiopterin + H2O (R01815, EC 1.14.16.2). Catalysed by tyrosine 3-monooxygenase: ple (106126313).
(2) 3,4-Dihydroxy-L-phenylalanine <=> Dopamine. 3,4-Dihydroxy-L-phenylalanine <=> Dopamine + CO2 (R02080, EC 4.1.1.28). Catalysed by aromatic-L-amino-acid/L-tryptophan decarboxylase: 106118250, amd (106118354).
(3) Dopamine <=> L-Noradrenaline. Dopamine + 2 Ascorbate + Oxygen <=> L-Noradrenaline + 2 Monodehydroascorbate + H2O (R02535, EC 1.14.17.1). Catalysed by dopamine beta-monooxygenase: Tbh (106116017).
(4) L-Noradrenaline <=> L-Adrenaline. Reaction R02533. No gene is listed for this step.

## Lipoic acid biosynthesis, plants and bacteria, octanoyl-ACP => dihydrolipoyl-E2/H (module M00881, partly present)
(1) Octanoyl-[acp] <=> [Lipoyl-carrier protein E2]-N6-octanoyl-L-lysine. Octanoyl-[acp] + Lipoyl-carrier protein E2 <=> [Lipoyl-carrier protein E2]-N6-octanoyl-L-lysine + Acyl-carrier protein (R12427, EC 2.3.1.181). Catalysed by lipoyltransferase 1: Lipt1.
(2) [Lipoyl-carrier protein E2]-N6-octanoyl-L-lysine <=> Enzyme N6-(dihydrolipoyl)lysine. [Lipoyl-carrier protein E2]-N6-octanoyl-L-lysine + [Fe-S] cluster scaffold protein carrying a [4Fe-4S]2+ cluster + 2 S-Adenosyl-L-methionine + 2 Reduced [2Fe-2S] ferredoxin + 8 H+ <=> Enzyme N6-(dihydrolipoyl)lysine + [Fe-S] cluster scaffold protein + 2 Hydrogen sulfide + 4 Fe2+ + 2 L-Methionine + 2 5'-Deoxyadenosine + 2 Oxidized [2Fe-2S] ferredoxin (R12423, EC 2.8.1.8). Catalysed by lipoyl synthase: Las.
(3) From the substrate of step 1: Octanoyl-[acp] <=> [Glycine cleavage system H]-N6-octanoyl-L-lysine. Reaction R12428 (Lipt2), as in step 1 of module M00883.
(4) [Glycine cleavage system H]-N6-octanoyl-L-lysine <=> Dihydrolipoylprotein. Reaction R12424 (Las), as in step 2 of module M00883.

## Inositol phosphate metabolism, Ins(1,3,4,5)P4 => Ins(1,3,4)P3 => myo-inositol (module M00131, partly present)
(1) 1D-myo-Inositol 1,3,4,5-tetrakisphosphate <=> 1D-myo-Inositol 1,3,4-trisphosphate. 1D-myo-Inositol 1,3,4,5-tetrakisphosphate + H2O <=> 1D-myo-Inositol 1,3,4-trisphosphate + Orthophosphate (R03430, EC 3.1.3.56). Catalysed by inositol polyphosphate 5-phosphatase INPP5A: 5PtaseI (106116421); inositol polyphosphate 5-phosphatase INPP5J/K: 106115482.
(2) 1D-myo-Inositol 1,3,4-trisphosphate <=> D-myo-Inositol 3,4-bisphosphate. 1D-myo-Inositol 1,3,4-trisphosphate + H2O <=> D-myo-Inositol 3,4-bisphosphate + Orthophosphate (R03427, EC 3.1.3.57). Catalysed by inositol polyphosphate 1-phosphatase: Ipp (106115803).
(3) D-myo-Inositol 3,4-bisphosphate <=> 1D-myo-Inositol 3-phosphate. Reaction R04372. No gene is listed for this step.
(4) 1D-myo-Inositol 3-phosphate <=> myo-Inositol. 1D-myo-Inositol 3-phosphate + H2O <=> myo-Inositol + Orthophosphate (R01187, EC 3.1.3.25). Catalysed by myo-inositol-1(or 4)-monophosphatase: 106118941.

## Glycosaminoglycan biosynthesis, linkage tetrasaccharide (module M00057, partly present)
(1) [Protein]-L-serine <=> (Xyl)1 (Ser)1. UDP-D-xylose + [Protein]-L-serine <=> UDP + G00154 (R05925, EC 2.4.2.26). Catalysed by protein xylosyltransferase: oxt (106121184).
(2) (Xyl)1 (Ser)1 <=> (Gal)1 (Xyl)1 (Ser)1. Reaction R05926. No gene is listed for this step.
(3) (Gal)1 (Xyl)1 (Ser)1 <=> (Gal)2 (Xyl)1 (Ser)1. UDP-D-galactose + G00155 <=> UDP + G00156 (R05927, EC 2.4.1.134). Catalysed by galactosylxylosylprotein 3-beta-galactosyltransferase: beta3GalTII (106117241).
(4) (Gal)2 (Xyl)1 (Ser)1 <=> (Gal)2 (GlcA)1 (Xyl)1 (Ser)1. UDP-D-glucuronate + G00156 <=> UDP + G00157 (R05928, EC 2.4.1.135). Catalysed by galactosylgalactosylxylosylprotein 3-beta-glucuronosyltransferase 3: GlcAT-I (106121601).

## Melatonin biosynthesis, animals, tryptophan => serotonin => melatonin (module M00037, partly present)
(1) L-Tryptophan <=> 5-Hydroxy-L-tryptophan. Tetrahydrobiopterin + L-Tryptophan + Oxygen <=> 5-Hydroxy-L-tryptophan + Dihydrobiopterin + H2O (R01814, EC 1.14.16.4). Catalysed by tryptophan 5-monooxygenase: Trhn (106126099).
(2) 5-Hydroxy-L-tryptophan <=> Serotonin. 5-Hydroxy-L-tryptophan <=> Serotonin + CO2 (R02701, EC 4.1.1.28). Catalysed by aromatic-L-amino-acid/L-tryptophan decarboxylase: 106118250, amd.
(3) Serotonin <=> N-Acetylserotonin. Acetyl-CoA + Serotonin <=> CoA + N-Acetylserotonin (R02911, EC 2.3.1.87). Catalysed by arylalkylamine N-acetyltransferase: 106121608.
(4) N-Acetylserotonin <=> Melatonin. Reaction R03130. No gene is listed for this step.

## Dermatan sulfate degradation (module M00076, partly present)
(1) Dermatan sulfate <=> (GalNAc)2 (GlcA)1 (LIdoA)1 (S)3. Reaction R07820. No gene is listed for this step.
(2) (GalNAc)2 (GlcA)1 (LIdoA)1 (S)3 <=> (GalNAc)2 (GlcA)1 (LIdoA)1 (S)2. G13041 + H2O <=> G13042 + Sulfate (R07821, EC 3.1.6.13). Catalysed by iduronate 2-sulfatase: Ids.
(3) (GalNAc)2 (GlcA)1 (LIdoA)1 (S)2 <=> (GalNAc)2 (GlcA)1 (S)2. Reaction R07822. No gene is listed for this step.
(4) (GalNAc)2 (GlcA)1 (S)2 <=> (GalNAc)2 (GlcA)1 (S)1. G12336 + H2O <=> G13043 + Sulfate (R07823, EC 3.1.6.12). Catalysed by arylsulfatase B: 106115801, 106115802, 106123291.
(5) (GalNAc)2 (GlcA)1 (S)1 <=> DWA-2. G13043 + H2O <=> DWA-2 + N-Acetylgalactosamine (R07824, EC 3.2.1.35). Catalysed by hyaluronoglucosaminidase: 106118667.

## Keratan sulfate degradation (module M00079, partly present)
(1) Keratan sulfate <=> (Gal)2 (GlcNAc)2 (S)3. Reaction R07805. No gene is listed for this step.
(2) (Gal)2 (GlcNAc)2 (S)3 <=> (Gal)2 (GlcNAc)2 (S)2. Reaction R07806. No gene is listed for this step.
(3) (Gal)2 (GlcNAc)2 (S)2 <=> (Gal)1 (GlcNAc)2 (S)2. Reaction R07807. No gene is listed for this step.
(4) (Gal)1 (GlcNAc)2 (S)2 <=> (Gal)1 (GlcNAc)2 (S)1. G13073 + H2O <=> G13074 + Sulfate (R07808, EC 3.1.6.14). Catalysed by N-acetylglucosamine-6-sulfatase: 106117562.
(5) (Gal)1 (GlcNAc)2 (S)1 <=> (Gal)1 (GlcNAc)1 (S)1. G13074 + H2O <=> G01391 + N-Acetyl-D-glucosamine (R07809, EC 3.2.1.52). Catalysed by hexosaminidase: 106114364, 106114365, Hexo2 (106121453), Hexo1 (106126169).
  Alternative to steps 4-5: (Gal)1 (GlcNAc)2 (S)2 <=> (Gal)1 (GlcNAc)1 (S)1. G13073 + H2O <=> G01391 + N-Acetyl-D-glucosamine 6-sulfate (R07810, EC 3.2.1.52). Catalysed by hexosaminidase: 106114364, 106114365, Hexo2, Hexo1.

## Glycogen biosynthesis, glucose-1P => glycogen/starch (module M00854, partly present)
(1) D-Glucose 1-phosphate <=> UDP-glucose. Reaction R00289 (UGP), as in step 3 of module M00549.
(2) UDP-glucose <=> Amylose. UDP-glucose + Amylose <=> UDP + Amylose (R00292, EC 2.4.1.11). Catalysed by glycogen synthase: GlyS (106124672).
(3) From the substrate of step 1: D-Glucose 1-phosphate <=> ADP-glucose. Reaction R00948. No gene is listed for this step.
(4) ADP-glucose <=> Amylose. Reaction R02421. No gene is listed for this step.
(5) Amylose <=> Starch (R02110, EC 2.4.1.18). Catalysed by 1,4-alpha-glucan branching enzyme: AGBE (106126730).

## Inositol phosphate metabolism, Ins(1,3,4)P3 => phytate (module M00132, partly present)
(1) 1D-myo-Inositol 1,3,4-trisphosphate <=> 1D-myo-Inositol 1,3,4,6-tetrakisphosphate. ATP + 1D-myo-Inositol 1,3,4-trisphosphate <=> ADP + 1D-myo-Inositol 1,3,4,6-tetrakisphosphate (R03429, EC 2.7.1.159). Catalysed by inositol-1,3,4-trisphosphate 5/6-kinase / inositol-tetrakisphosphate 1-kinase: 106121615.
(2) 1D-myo-Inositol 1,3,4,6-tetrakisphosphate <=> 1D-myo-Inositol 1,3,4,5,6-pentakisphosphate. ATP + 1D-myo-Inositol 1,3,4,6-tetrakisphosphate <=> ADP + 1D-myo-Inositol 1,3,4,5,6-pentakisphosphate (R03478, EC 2.7.1.140). Catalysed by inositol-polyphosphate multikinase: Ipk2 (106125612).
(3) 1D-myo-Inositol 1,3,4,5,6-pentakisphosphate <=> Phytic acid. Reaction R05202. No gene is listed for this step.

## Glycosaminoglycan biosynthesis, chondroitin sulfate backbone (module M00058, partly present)
(1) (Gal)2 (GlcA)1 (Xyl)1 (Ser)1 <=> (Gal)2 (GalNAc)1 (GlcA)1 (Xyl)1 (Ser)1. Reaction R05929. No gene is listed for this step.
(2) (Gal)2 (GalNAc)1 (GlcA)1 (Xyl)1 (Ser)1 <=> (Gal)2 (GalNAc)1 (GlcA)2 (Xyl)1 (Ser)1. UDP-D-glucuronate + G00158 <=> UDP + G00159 (R05931, EC 2.4.1.226). Catalysed by chondroitin polymerizing factor: Chpf (106113279); chondroitin sulfate synthase: Chsy (106119518).
(3) (Gal)2 (GalNAc)1 (GlcA)2 (Xyl)1 (Ser)1 <=> (Gal)2 (GalNAc)2 (GlcA)2 (Xyl)1 (Ser)1. UDP-N-acetyl-D-galactosamine + G00159 <=> UDP + G00160 (R05932, EC 2.4.1.175). Catalysed by chondroitin polymerizing factor: Chpf; chondroitin sulfate synthase: Chsy.

## Phosphatidylethanolamine (PE) biosynthesis, PA => PS => PE (module M00093, partly present)
(1) Phosphatidate <=> CDP-diacylglycerol. CTP + Phosphatidate <=> Diphosphate + CDP-diacylglycerol (R01799, EC 2.7.7.41). Catalysed by phosphatidate cytidylyltransferase: Cds (106125552).
(2) CDP-diacylglycerol <=> Phosphatidylserine. Reaction R01800. No gene is listed for this step.
(3) Phosphatidylserine <=> Phosphatidylethanolamine. Phosphatidylserine <=> Phosphatidylethanolamine + CO2 (R02055, EC 4.1.1.65). Catalysed by phosphatidylserine decarboxylase: Pisd (106125975).

## Further reactions
  (25R)-3alpha,7alpha,12alpha-Trihydroxy-5beta-cholestan-26-oyl-CoA <=> (25S)-3alpha,7alpha,12alpha-Trihydroxy-5beta-cholestan-26-oyl-CoA (R08734, EC 5.1.99.4). Catalysed by alpha-methylacyl-CoA racemase: Amacr (106118291).
  (25R)-3alpha,7alpha-Dihydroxy-5beta-cholestanoyl-CoA <=> (25S)-3alpha,7alpha-Dihydroxy-5beta-cholestanoyl-CoA (R08739, EC 5.1.99.4). Catalysed by alpha-methylacyl-CoA racemase: Amacr.
  Delta7-Avenasterol <=> 5-Dehydroavenasterol. Delta7-Avenasterol + 2 Ferrocytochrome b5 + Oxygen + 2 H+ <=> 5-Dehydroavenasterol + 2 Ferricytochrome b5 + 2 H2O (R07486, EC 1.14.19.20). Catalysed by Delta7-sterol 5-desaturase: 106121346.
  Isofucosterol <=> beta-Sitosterol. Isofucosterol + NADPH + H+ <=> beta-Sitosterol + NADP+ (R07488, EC 1.3.1.-). Catalysed by Delta24-sterol reductase: 106114375, 106123118.
  Episterol <=> 5-Dehydroepisterol. Episterol + 2 Ferrocytochrome b5 + Oxygen + 2 H+ <=> 5-Dehydroepisterol + 2 Ferricytochrome b5 + 2 H2O (R07491, EC 1.14.19.20). Catalysed by Delta7-sterol 5-desaturase: 106121346.
  24-Methylenecholesterol <=> Campesterol. 24-Methylenecholesterol + NADPH + H+ <=> Campesterol + NADP+ (R07493, EC 1.3.1.-). Catalysed by Delta24-sterol reductase: 106114375, 106123118.
  4,4-Dimethyl-5alpha-cholesta-8,14,24-trien-3beta-ol <=> 14-Demethyllanosterol. 14-Demethyllanosterol + NADP+ <=> 4,4-Dimethyl-5alpha-cholesta-8,14,24-trien-3beta-ol + NADPH + H+ (R05639, EC 1.3.1.70). Catalysed by Delta14-sterol reductase (lamin-B receptor): LBR (106122247).
  Zymosterol <=> 5alpha-Cholest-8-en-3beta-ol. Zymosterol + NADPH + H+ <=> 5alpha-Cholest-8-en-3beta-ol + NADP+ (R07498, EC 1.3.1.72). Catalysed by Delta24-sterol reductase: 106114375, 106123118.
  Lathosterol <=> 7-Dehydrocholesterol. Lathosterol + 2 Ferrocytochrome b5 + Oxygen + 2 H+ <=> 7-Dehydrocholesterol + 2 Ferricytochrome b5 + 2 H2O (R07215, EC 1.14.19.20). Catalysed by Delta7-sterol 5-desaturase: 106121346.
  OPC8-CoA <=> trans-2-Enoyl-OPC8-CoA. OPC8-CoA + FAD <=> trans-2-Enoyl-OPC8-CoA + FADH2 (R07888, EC 1.3.3.6). Catalysed by acyl-CoA oxidase: 106124469, 106124470, 106124649, 106124814, 106124866, Acox3, 106127212.
  OPC6-CoA <=> trans-2-Enoyl-OPC6-CoA. OPC6-CoA + FAD <=> trans-2-Enoyl-OPC6-CoA + FADH2 (R07892, EC 1.3.3.6). Catalysed by acyl-CoA oxidase: 106124469, 106124470, 106124649, 106124814, 106124866, Acox3, 106127212.
  OPC4-CoA <=> trans-2-Enoyl-OPC4-CoA. OPC4-CoA + FAD <=> trans-2-Enoyl-OPC4-CoA + FADH2 (R07896, EC 1.3.3.6). Catalysed by acyl-CoA oxidase: 106124469, 106124470, 106124649, 106124814, 106124866, Acox3, 106127212.
  4-Coumarate <=> p-Coumaroyl-CoA. ATP + 4-Coumarate + CoA <=> AMP + Diphosphate + p-Coumaroyl-CoA (R01616, EC 6.2.1.12). Catalysed by 4-coumarate--CoA ligase: 106115314, 106117600, 106117601, 106117826, 106120188, 106120190, 106121575, 106121634, 106121650, 106121651, 106121652, 106124359, 106124360, 106124361, 106124362, 106124363, 106124558, 106124982, 106124983.
  Pyruvate <=> Oxaloacetate. ATP + Pyruvate + HCO3- <=> ADP + Orthophosphate + Oxaloacetate (R00344, EC 6.4.1.1). Catalysed by pyruvate carboxylase: PCB (106113774).
  Citrate <=> Acetyl-CoA. ATP + Citrate + CoA <=> ADP + Orthophosphate + Acetyl-CoA + Oxaloacetate (R00352, EC 2.3.3.8). Catalysed by ATP citrate (pro-S)-lyase: ATPCL (106115279).
  2-Oxoglutarate <=> L-Glutamate. L-Glutamate + NADP+ + H2O <=> 2-Oxoglutarate + Ammonia + NADPH + H+ (R00248, EC 1.4.1.3). Catalysed by glutamate dehydrogenase (NAD(P)+): 106115264, Gdh (106122529).
  D-Erythrose 4-phosphate + Glycerone phosphate <=> Sedoheptulose 1,7-bisphosphate. Sedoheptulose 1,7-bisphosphate <=> Glycerone phosphate + D-Erythrose 4-phosphate (R01829, EC 4.1.2.13). Catalysed by fructose-bisphosphate aldolase, class I: 106117623, 106117850.
  3-Methyl-2-oxobutanoic acid <=> L-Valine. L-Valine + 2-Oxoglutarate <=> 3-Methyl-2-oxobutanoic acid + L-Glutamate (R01214, EC 2.6.1.42). Catalysed by branched-chain amino acid aminotransferase: Bcat.
  (S)-3-Methyl-2-oxopentanoic acid <=> L-Isoleucine. L-Isoleucine + 2-Oxoglutarate <=> (S)-3-Methyl-2-oxopentanoic acid + L-Glutamate (R02199, EC 2.6.1.42). Catalysed by branched-chain amino acid aminotransferase: Bcat.
  Dolichyl phosphate D-mannose + [Protein]-L-serine <=> (Man)1 (Ser/Thr)1. Dolichyl phosphate D-mannose + [Protein]-L-serine <=> Dolichyl phosphate + G13027 (R07620, EC 2.4.1.109). Catalysed by dolichyl-phosphate-mannose-protein mannosyltransferase: rt (106118371), twisted (106120381).
  (GalNAc)1 (GlcNAc)1 (Man)1 (Rib-ol)1 (P)2 (Ser/Thr)1 <=> (GalNAc)1 (GlcNAc)1 (Man)1 (Rib-ol)2 (P)3 (Ser/Thr)1. G13093 + CDP-ribitol <=> G13094 + CMP (R12295, EC 2.7.8.-). Catalysed by fukutin-related protein: 106114368.
  (GalNAc)1 (GlcNAc)1 (Man)1 (Rib-ol)2 (Xyl)1 (P)3 (Ser/Thr)1 <=> (GalNAc)1 (GlcA)1 (GlcNAc)1 (Man)1 (Rib-ol)2 (Xyl)1 (P)3 (Ser/Thr)1. G13095 + UDP-D-glucuronate <=> G13096 + UDP (R12296, EC 2.4.1.-). Catalysed by beta-1,4-glucuronyltransferase 1: 106113363, 106120801.
  (GalNAc)1 (GlcA)1 (GlcNAc)1 (Man)1 (Rib-ol)2 (Xyl)1 (P)3 (Ser/Thr)1 <=> (GalNAc)1 (GlcA)1 (GlcNAc)1 (Man)1 (Rib-ol)2 (Xyl)2 (P)3 (Ser/Thr)1. G13096 + UDP-D-xylose <=> G13097 + UDP (R12297, EC 2.4.2.-). Catalysed by glycosyltransferase-like protein LARGE: 106120635.
  (GalNAc)1 (GlcA)1 (GlcNAc)1 (Man)1 (Rib-ol)2 (Xyl)2 (P)3 (Ser/Thr)1 <=> (GalNAc)1 (GlcA)2 (GlcNAc)1 (Man)1 (Rib-ol)2 (Xyl)2 (P)3 (Ser/Thr)1. G13097 + UDP-D-glucuronate <=> G13098 + UDP (R12298, EC 2.4.1.-). Catalysed by glycosyltransferase-like protein LARGE: 106120635.
  D-Glycerate <=> 2-Phospho-D-glycerate. D-Glycerate + ATP <=> 2-Phospho-D-glycerate + ADP (R08572, EC 2.7.1.165). Catalysed by glycerate 2-kinase: 106116351.
  Malonyl-[acp] methyl ester <=> 3-Ketoglutaryl-[acp] methyl ester. Malonyl-[acp] methyl ester + Malonyl-[acyl-carrier protein] <=> 3-Ketoglutaryl-[acp] methyl ester + CO2 + Acyl-carrier protein (R10115, EC 2.3.1.179). Catalysed by 3-oxoacyl-[acyl-carrier-protein] synthase II: 106127112.
  Glutaryl-[acp] methyl ester <=> 3-Ketopimeloyl-[acp] methyl ester. Glutaryl-[acp] methyl ester + Malonyl-[acyl-carrier protein] <=> 3-Ketopimeloyl-[acp] methyl ester + CO2 + Acyl-carrier protein (R10119, EC 2.3.1.179). Catalysed by 3-oxoacyl-[acyl-carrier-protein] synthase II: 106127112.
  Uridine <=> alpha-D-Ribose 1-phosphate. Uridine + Orthophosphate <=> Uracil + alpha-D-Ribose 1-phosphate (R01876, EC 2.4.2.3). Catalysed by uridine phosphorylase: 106115275, 106127576.
  Riboflavin <=> FMN. ATP + Riboflavin <=> ADP + FMN (R00549, EC 2.7.1.26). Catalysed by riboflavin kinase: Rfk (106116751).
  FMN <=> FAD. ATP + FMN <=> Diphosphate + FAD (R00161, EC 2.7.7.2). Catalysed by FAD synthetase: 106125339.
  5-Methoxy-2-methyl-3-(all-trans-polyprenyl)benzene-1,4-diol <=> 3-Demethylubiquinol. 5-Methoxy-2-methyl-3-(all-trans-polyprenyl)benzene-1,4-diol + Reduced acceptor + Oxygen <=> 3-Demethylubiquinol + Acceptor + H2O (R12067, EC 1.14.99.60). Catalysed by 3-demethoxyubiquinol 3-hydroxylase: Coq7.
  L-Cystathionine <=> L-Homocysteine. L-Cystathionine + H2O <=> L-Homocysteine + Ammonia + Pyruvate (R01286, EC 4.4.1.13). Catalysed by kynurenine---oxoglutarate transaminase / cysteine-S-conjugate beta-lyase / glutamine---phenylpyruvate transaminase: Kyat (106117460).
  (GlcNAc)3 (Man)5 (Asn)1 <=> (GlcNAc)3 (Man)3 (Asn)1. G00013 + 2 H2O <=> G00014 + 2 alpha-D-Mannose (R05984, EC 3.2.1.114). Catalysed by alpha-mannosidase II: alpha-Man-IIa (106120187).
  (GlcNAc)3 (Man)3 (Asn)1 <=> (GlcNAc)4 (Man)3 (Asn)1. UDP-N-acetyl-D-glucosamine + G00014 <=> UDP + G00015 (R05985, EC 2.4.1.143). Catalysed by alpha-1,6-mannosyl-glycoprotein beta-1,2-N-acetylglucosaminyltransferase: Mgat2 (106114661).
  (GlcNAc)4 (Man)3 (Asn)1 <=> (GlcNAc)5 (Man)3 (Asn)1. UDP-N-acetyl-D-glucosamine + G00015 <=> UDP + G00020 (R05987, EC 2.4.1.145). Catalysed by alpha-1,3-mannosylglycoprotein beta-1,4-N-acetylglucosaminyltransferase A/B: 106126139.
  (GlcNAc)4 (Man)3 (Asn)1 <=> Core fucose. GDP-L-fucose + G00015 <=> GDP + Core fucose (R05988, EC 2.4.1.68). Catalysed by glycoprotein 6-alpha-L-fucosyltransferase: FucT6 (106113832).
  5-Carboxy-2-pentenoyl-CoA <=> (3S)-3-Hydroxyadipyl-CoA. 5-Carboxy-2-pentenoyl-CoA + H2O <=> (3S)-3-Hydroxyadipyl-CoA (R06942, EC 4.2.1.17). Catalysed by enoyl-CoA hydratase: Echs1; enoyl-CoA hydratase / long-chain 3-hydroxyacyl-CoA dehydrogenase: Mtpalpha.
  (3S)-3-Hydroxyadipyl-CoA <=> 3-Oxoadipyl-CoA. (3S)-3-Hydroxyadipyl-CoA + NAD+ <=> 3-Oxoadipyl-CoA + NADH + H+ (R06941, EC 1.1.1.35). Catalysed by 3-hydroxyacyl-CoA dehydrogenase: 3HCD, 106125614.
  D-Fructose 6-phosphate <=> D-Mannose 6-phosphate. D-Mannose 6-phosphate <=> D-Fructose 6-phosphate (R00772, EC 5.3.1.8). Catalysed by mannose-6-phosphate isomerase: Mpi (106122357).
  Oxaloacetate <=> L-Aspartate. L-Aspartate + 2-Oxoglutarate <=> Oxaloacetate + L-Glutamate (R00355, EC 2.6.1.1). Catalysed by aspartate aminotransferase, cytoplasmic: Got1; aspartate aminotransferase, mitochondrial: Got2.
  Pyruvate <=> L-Alanine. L-Alanine + 2-Oxoglutarate <=> Pyruvate + L-Glutamate (R00258, EC 2.6.1.2). Catalysed by alanine transaminase: 106128594, 106128595.
  Glycine <=> 5-Aminolevulinate. Succinyl-CoA + Glycine <=> 5-Aminolevulinate + CoA + CO2 (R00830, EC 2.3.1.37). Catalysed by 5-aminolevulinate synthase: Alas (106120857).
  7,8-Dihydroneopterin 3'-triphosphate <=> 6-Carboxy-5,6,7,8-tetrahydropterin. 7,8-Dihydroneopterin 3'-triphosphate + H2O <=> 6-Carboxy-5,6,7,8-tetrahydropterin + Acetaldehyde + Triphosphate (R09959, EC 4.1.2.50). Catalysed by 6-pyruvoyltetrahydropterin/6-carboxytetrahydropterin synthase: purple.
  Acetate <=> Acetyl-CoA. ATP + Acetate + CoA <=> AMP + Diphosphate + Acetyl-CoA (R00235, EC 6.2.1.1). Catalysed by acetyl-CoA synthetase: AcCoAS (106113879).
  L-Gulonate <=> L-Gulono-1,4-lactone. L-Gulono-1,4-lactone + H2O <=> L-Gulonate (R02933, EC 3.1.1.17). Catalysed by gluconolactonase: 106116518, 106116761, 106116767, 106116864.
  5,10-Methylenetetrahydrofolate <=> 5-Methyltetrahydrofolate. 5-Methyltetrahydrofolate + NAD+ <=> 5,10-Methylenetetrahydrofolate + NADH + H+ (R07168, EC 1.5.1.20). Catalysed by methylenetetrahydrofolate reductase [NAD(P)H]: 106121746.
  2-Oxo-3-hydroxy-4-phosphobutanoate <=> O-Phospho-4-hydroxy-L-threonine. O-Phospho-4-hydroxy-L-threonine + 2-Oxoglutarate <=> 2-Oxo-3-hydroxy-4-phosphobutanoate + L-Glutamate (R05085, EC 2.6.1.52). Catalysed by phosphoserine aminotransferase: Psat1.
  Pyridoxine phosphate <=> Pyridoxal phosphate. Pyridoxine phosphate + Oxygen <=> Hydrogen peroxide + Pyridoxal phosphate (R00278, EC 1.4.3.5). Catalysed by pyridoxamine 5'-phosphate oxidase: Pnpo (106115420).
  Thiamin monophosphate <=> Thiamine. Thiamin monophosphate + H2O <=> Thiamine + Orthophosphate (R02135, EC 3.1.3.1, 3.1.3.2). Catalysed by alkaline phosphatase: 106113761, 106119700, 106119716, 106122239, 106126713, 106126714, 106126715, 106126716; low molecular weight phosphotyrosine protein phosphatase: 106124775.
  Thiamine <=> Thiamin diphosphate. ATP + Thiamine <=> AMP + Thiamin diphosphate (R00619, EC 2.7.6.2). Catalysed by thiamine pyrophosphokinase: 106115671.
  L-Tryptophan <=> Tryptamine. L-Tryptophan <=> Tryptamine + CO2 (R00685, EC 4.1.1.105, 4.1.1.28). Catalysed by aromatic-L-amino-acid/L-tryptophan decarboxylase: 106118250, amd.
  [Protein]-L-serine + UDP-N-acetyl-D-galactosamine <=> Tn antigen. UDP-N-acetyl-D-galactosamine + [Protein]-L-serine <=> UDP + Tn antigen (R05907, EC 2.4.1.41). Catalysed by polypeptide N-acetylgalactosaminyltransferase: 106115487, 106123521, 106124647, 106126437, Pgant7 (106126680), Pgant5 (106126737), 106126828, 106127202.
  Tn antigen <=> Thomsen-Friedenreich antigen. UDP-D-galactose + Tn antigen <=> UDP + Thomsen-Friedenreich antigen (R05908, EC 2.4.1.122). Catalysed by glycoprotein-N-acetylgalactosamine 3-beta-galactosyltransferase: C1GalTA (106127176).
  L-Threonine <=> 2-Oxobutanoate. L-Threonine <=> 2-Oxobutanoate + Ammonia (R00996, EC 4.3.1.19). Catalysed by threonine dehydratase: 106120279, 106120281, 106120282, 106120340, 106120377.
  L-Cystathionine <=> L-Cysteine. L-Cystathionine + H2O <=> L-Cysteine + Ammonia + 2-Oxobutanoate (R01001, EC 4.4.1.1). Catalysed by cystathionine gamma-lyase: Cth (106124593).
  N-Acetyl-D-mannosamine 6-phosphate <=> N-Acetylneuraminate 9-phosphate. N-Acetylneuraminate 9-phosphate + Orthophosphate <=> N-Acetyl-D-mannosamine 6-phosphate + Phosphoenolpyruvate + H2O (R04435, EC 2.5.1.56, 2.5.1.57). Catalysed by sialic acid synthase: 106124172, NANS (106124788).
  L-Tyrosine <=> Tyramine. L-Tyrosine <=> Tyramine + CO2 (R00736, EC 4.1.1.28). Catalysed by aromatic-L-amino-acid/L-tryptophan decarboxylase: 106118250, amd.
  Ammonia <=> L-Glutamine. ATP + L-Glutamate + Ammonia <=> ADP + Orthophosphate + L-Glutamine (R00253, EC 6.3.1.2). Catalysed by glutamine synthetase: 106125188, 106126278, 106127243, 106127244.
  (2R)-3-Sulfolactate <=> 3-Sulfopyruvate. (2R)-3-Sulfolactate + NAD+ <=> 3-Sulfopyruvate + NADH + H+ (R07136, EC 1.1.1.37). Catalysed by malate dehydrogenase: 106122436, Mdh1; malate dehydrogenase: 106115441, Mdh2, 106123351, 106123353, 106126810, 106127774.
  N-Acetylornithine <=> L-Ornithine. N-Acetylornithine + H2O <=> Acetate + L-Ornithine (R00669, EC 3.5.1.14). Catalysed by aminoacylase: 106122141, 106123568, 106123576, 106125456, 106126068, 106126077, 106126088, 106127847, 106127864.
  L-Aspartate <=> beta-Alanine. L-Aspartate <=> beta-Alanine + CO2 (R00489, EC 4.1.1.11, 4.1.1.15). Catalysed by glutamate decarboxylase: Gad1; sulfinoalanine decarboxylase / aspartate 1-decarboxylase: 106116800, black (106121483).
  Acetoacetate <=> (R)-3-Hydroxybutanoate. (R)-3-Hydroxybutanoate + NAD+ <=> Acetoacetate + NADH + H+ (R01361, EC 1.1.1.30). Catalysed by 3-hydroxybutyrate dehydrogenase: sro (106119156), 106121718, 106122137.
  L-Serine <=> Pyruvate. L-Serine <=> Pyruvate + Ammonia (R00220, EC 4.3.1.19). Catalysed by threonine dehydratase: 106120279, 106120281, 106120282, 106120340, 106120377.
  Spermine <=> 3-Aminopropanal. Spermine + Oxygen + H2O <=> Spermidine + 3-Aminopropanal + Hydrogen peroxide (R09076, EC 1.5.3.16). Catalysed by spermine oxidase: 106122145, 106127535.
  3-Aminopropanal <=> beta-Alanine. 3-Aminopropanal + NAD+ + H2O <=> beta-Alanine + NADH + H+ (R00904, EC 1.2.1.3). Catalysed by aldehyde dehydrogenase (NAD+): 106114189, 106115672, 106115993, 106115999, Aldh, 106125995, 106126004; aldehyde dehydrogenase family 7 member A1: Aldh7A1.
  N-Acetyl-alpha-D-galactosamine 1-phosphate <=> UDP-N-acetyl-D-galactosamine. UTP + N-Acetyl-alpha-D-galactosamine 1-phosphate <=> Diphosphate + UDP-N-acetyl-D-galactosamine (R10183, EC 2.7.7.83). Catalysed by UDP-N-acetylglucosamine/UDP-N-acetylgalactosamine diphosphorylase: mmy.
  Androstenedione <=> Testosterone. Testosterone + NAD+ <=> Androstenedione + NADH + H+ (R01836, EC 1.1.1.239). Catalysed by 17beta-estradiol 17-dehydrogenase / 3alpha(17beta)-hydroxysteroid dehydrogenase (NAD+) / 3-oxoacyl-[acyl-carrier protein] reductase alpha subunit: 106117481.
  Testosterone <=> Dihydrotestosterone. Dihydrotestosterone + NADP+ <=> Testosterone + NADPH + H+ (R02497, EC 1.3.1.22). Catalysed by 3-oxo-5-alpha-steroid 4-dehydrogenase 3 / polyprenol reductase: 106113359.
  (S)-Malate <=> Pyruvate + CO2. (S)-Malate + NADP+ <=> Pyruvate + CO2 + NADPH + H+ (R00216, EC 1.1.1.40). Catalysed by malate dehydrogenase (oxaloacetate-decarboxylating)(NADP+): 106113401, 106122403, Men-b (106122561).
  Sulfate <=> Adenylyl sulfate. ATP + Sulfate <=> Diphosphate + Adenylyl sulfate (R00529, EC 2.7.7.4). Catalysed by 3'-phosphoadenosine 5'-phosphosulfate synthase: Papss (106125097).
  Adenylyl sulfate <=> 3'-Phosphoadenylyl sulfate. ATP + Adenylyl sulfate <=> ADP + 3'-Phosphoadenylyl sulfate (R00509, EC 2.7.1.25). Catalysed by 3'-phosphoadenosine 5'-phosphosulfate synthase: Papss.
